Estrogen metabolism in Homo sapiens (part 3 of 5)
Subsystem of ecModel_batch (SysBioChalmers/EnzymeConstrained_humanModels), a genome-scale metabolic model of Homo sapiens. It holds 800 reactions and 32 genes.

reaction | equation | compartment | EC | gene rule | PMID
HMR_2084_REVNo2: (reversible) (No2) | 2.0276e-07 prot_P09211 [extracellular] + pmet_HMR_2084_REV [mitochondria] => 4-hydroxyestrone-2-S-glutathione [mitochondria] | several | - | GSTP1 | -
HMR_2084_REVNo3: (reversible) (No3) | 2.0276e-07 prot_Q99735 [extracellular] + pmet_HMR_2084_REV [mitochondria] => 4-hydroxyestrone-2-S-glutathione [mitochondria] | several | - | MGST2 | -
HMR_2084_REVNo4: (reversible) (No4) | 2.0276e-07 prot_O43708 [extracellular] + pmet_HMR_2084_REV [mitochondria] => 4-hydroxyestrone-2-S-glutathione [mitochondria] | several | - | GSTZ1 | -
HMR_2084_REVNo5: (reversible) (No5) | 2.0276e-07 prot_P0CG30 [extracellular] + pmet_HMR_2084_REV [mitochondria] => 4-hydroxyestrone-2-S-glutathione [mitochondria] | several | - | GSTT2B | -
HMR_2084_REVNo6: (reversible) (No6) | 2.0276e-07 prot_P09488 [extracellular] + pmet_HMR_2084_REV [mitochondria] => 4-hydroxyestrone-2-S-glutathione [mitochondria] | several | - | GSTM1 | -
HMR_2084_REVNo7: (reversible) (No7) | 2.0276e-07 prot_P21266 [extracellular] + pmet_HMR_2084_REV [mitochondria] => 4-hydroxyestrone-2-S-glutathione [mitochondria] | several | - | GSTM3 | -
HMR_2084_REVNo8: (reversible) (No8) | 2.0276e-07 prot_O14880 [extracellular] + pmet_HMR_2084_REV [mitochondria] => 4-hydroxyestrone-2-S-glutathione [mitochondria] | several | - | MGST3 | -
HMR_2084_REVNo9: (reversible) (No9) | 2.0276e-07 prot_P78417 [extracellular] + pmet_HMR_2084_REV [mitochondria] => 4-hydroxyestrone-2-S-glutathione [mitochondria] | several | - | GSTO1 | -
HMR_2084_REVNo10: (reversible) (No10) | 2.0276e-07 prot_Q03013 [extracellular] + pmet_HMR_2084_REV [mitochondria] => 4-hydroxyestrone-2-S-glutathione [mitochondria] | several | - | GSTM4 | -
HMR_2084_REVNo11: (reversible) (No11) | 2.0276e-07 prot_O15217 [extracellular] + pmet_HMR_2084_REV [mitochondria] => 4-hydroxyestrone-2-S-glutathione [mitochondria] | several | - | GSTA4 | -
HMR_2084_REVNo12: (reversible) (No12) | 2.0276e-07 prot_Q9Y2Q3 [extracellular] + pmet_HMR_2084_REV [mitochondria] => 4-hydroxyestrone-2-S-glutathione [mitochondria] | several | - | GSTK1 | -
HMR_2084_REVNo13: (reversible) (No13) | 2.0276e-07 prot_P28161 [extracellular] + pmet_HMR_2084_REV [mitochondria] => 4-hydroxyestrone-2-S-glutathione [mitochondria] | several | - | GSTM2 | -
HMR_2111_REVNo2: (reversible) (No2) | 2.8935e-08 prot_P09211 [extracellular] + pmet_HMR_2111_REV [mitochondria] => 17beta-estradiol-2,3-quinone [mitochondria] + GSH [mitochondria] | several | - | GSTP1 | -
HMR_2111_REVNo3: (reversible) (No3) | 2.8935e-08 prot_Q99735 [extracellular] + pmet_HMR_2111_REV [mitochondria] => 17beta-estradiol-2,3-quinone [mitochondria] + GSH [mitochondria] | several | - | MGST2 | -
HMR_2111_REVNo4: (reversible) (No4) | 2.8935e-08 prot_O43708 [extracellular] + pmet_HMR_2111_REV [mitochondria] => 17beta-estradiol-2,3-quinone [mitochondria] + GSH [mitochondria] | several | - | GSTZ1 | -
HMR_2111_REVNo5: (reversible) (No5) | 2.8935e-08 prot_P0CG30 [extracellular] + pmet_HMR_2111_REV [mitochondria] => 17beta-estradiol-2,3-quinone [mitochondria] + GSH [mitochondria] | several | - | GSTT2B | -
HMR_2111_REVNo6: (reversible) (No6) | 2.8935e-08 prot_P09488 [extracellular] + pmet_HMR_2111_REV [mitochondria] => 17beta-estradiol-2,3-quinone [mitochondria] + GSH [mitochondria] | several | - | GSTM1 | -
HMR_2111_REVNo7: (reversible) (No7) | 2.8935e-08 prot_P21266 [extracellular] + pmet_HMR_2111_REV [mitochondria] => 17beta-estradiol-2,3-quinone [mitochondria] + GSH [mitochondria] | several | - | GSTM3 | -
HMR_2111_REVNo8: (reversible) (No8) | 2.8935e-08 prot_O14880 [extracellular] + pmet_HMR_2111_REV [mitochondria] => 17beta-estradiol-2,3-quinone [mitochondria] + GSH [mitochondria] | several | - | MGST3 | -
HMR_2111_REVNo9: (reversible) (No9) | 2.8935e-08 prot_P78417 [extracellular] + pmet_HMR_2111_REV [mitochondria] => 17beta-estradiol-2,3-quinone [mitochondria] + GSH [mitochondria] | several | - | GSTO1 | -
HMR_2111_REVNo10: (reversible) (No10) | 2.8935e-08 prot_Q03013 [extracellular] + pmet_HMR_2111_REV [mitochondria] => 17beta-estradiol-2,3-quinone [mitochondria] + GSH [mitochondria] | several | - | GSTM4 | -
HMR_2111_REVNo11: (reversible) (No11) | 2.8935e-08 prot_O15217 [extracellular] + pmet_HMR_2111_REV [mitochondria] => 17beta-estradiol-2,3-quinone [mitochondria] + GSH [mitochondria] | several | - | GSTA4 | -
HMR_2111_REVNo12: (reversible) (No12) | 2.8935e-08 prot_Q9Y2Q3 [extracellular] + pmet_HMR_2111_REV [mitochondria] => 17beta-estradiol-2,3-quinone [mitochondria] + GSH [mitochondria] | several | - | GSTK1 | -
HMR_2111_REVNo13: (reversible) (No13) | 2.8935e-08 prot_P28161 [extracellular] + pmet_HMR_2111_REV [mitochondria] => 17beta-estradiol-2,3-quinone [mitochondria] + GSH [mitochondria] | several | - | GSTM2 | -
HMR_2111No2: (No2) | 2.0276e-07 prot_P09211 [extracellular] + pmet_HMR_2111 [mitochondria] => 2-hydroxy-17beta-estradiol-1-S-glutathione [mitochondria] | several | - | GSTP1 | -
HMR_2111No3: (No3) | 2.0276e-07 prot_Q99735 [extracellular] + pmet_HMR_2111 [mitochondria] => 2-hydroxy-17beta-estradiol-1-S-glutathione [mitochondria] | several | - | MGST2 | -
HMR_2111No4: (No4) | 2.0276e-07 prot_O43708 [extracellular] + pmet_HMR_2111 [mitochondria] => 2-hydroxy-17beta-estradiol-1-S-glutathione [mitochondria] | several | - | GSTZ1 | -
HMR_2111No5: (No5) | 2.0276e-07 prot_P0CG30 [extracellular] + pmet_HMR_2111 [mitochondria] => 2-hydroxy-17beta-estradiol-1-S-glutathione [mitochondria] | several | - | GSTT2B | -
HMR_2111No6: (No6) | 2.0276e-07 prot_P09488 [extracellular] + pmet_HMR_2111 [mitochondria] => 2-hydroxy-17beta-estradiol-1-S-glutathione [mitochondria] | several | - | GSTM1 | -
HMR_2111No7: (No7) | 2.0276e-07 prot_P21266 [extracellular] + pmet_HMR_2111 [mitochondria] => 2-hydroxy-17beta-estradiol-1-S-glutathione [mitochondria] | several | - | GSTM3 | -
HMR_2111No8: (No8) | 2.0276e-07 prot_O14880 [extracellular] + pmet_HMR_2111 [mitochondria] => 2-hydroxy-17beta-estradiol-1-S-glutathione [mitochondria] | several | - | MGST3 | -
HMR_2111No9: (No9) | 2.0276e-07 prot_P78417 [extracellular] + pmet_HMR_2111 [mitochondria] => 2-hydroxy-17beta-estradiol-1-S-glutathione [mitochondria] | several | - | GSTO1 | -
HMR_2111No10: (No10) | 2.0276e-07 prot_Q03013 [extracellular] + pmet_HMR_2111 [mitochondria] => 2-hydroxy-17beta-estradiol-1-S-glutathione [mitochondria] | several | - | GSTM4 | -
HMR_2111No11: (No11) | 2.0276e-07 prot_O15217 [extracellular] + pmet_HMR_2111 [mitochondria] => 2-hydroxy-17beta-estradiol-1-S-glutathione [mitochondria] | several | - | GSTA4 | -
HMR_2111No12: (No12) | 2.0276e-07 prot_Q9Y2Q3 [extracellular] + pmet_HMR_2111 [mitochondria] => 2-hydroxy-17beta-estradiol-1-S-glutathione [mitochondria] | several | - | GSTK1 | -
HMR_2111No13: (No13) | 2.0276e-07 prot_P28161 [extracellular] + pmet_HMR_2111 [mitochondria] => 2-hydroxy-17beta-estradiol-1-S-glutathione [mitochondria] | several | - | GSTM2 | -
HMR_2107_REVNo2: (reversible) (No2) | 2.8935e-08 prot_P09211 [extracellular] + pmet_HMR_2107_REV [mitochondria] => 17beta-estradiol-2,3-quinone [mitochondria] + GSH [mitochondria] | several | - | GSTP1 | -
HMR_2107_REVNo3: (reversible) (No3) | 2.8935e-08 prot_Q99735 [extracellular] + pmet_HMR_2107_REV [mitochondria] => 17beta-estradiol-2,3-quinone [mitochondria] + GSH [mitochondria] | several | - | MGST2 | -
HMR_2107_REVNo4: (reversible) (No4) | 2.8935e-08 prot_O43708 [extracellular] + pmet_HMR_2107_REV [mitochondria] => 17beta-estradiol-2,3-quinone [mitochondria] + GSH [mitochondria] | several | - | GSTZ1 | -
HMR_2107_REVNo5: (reversible) (No5) | 2.8935e-08 prot_P0CG30 [extracellular] + pmet_HMR_2107_REV [mitochondria] => 17beta-estradiol-2,3-quinone [mitochondria] + GSH [mitochondria] | several | - | GSTT2B | -
HMR_2107_REVNo6: (reversible) (No6) | 2.8935e-08 prot_P09488 [extracellular] + pmet_HMR_2107_REV [mitochondria] => 17beta-estradiol-2,3-quinone [mitochondria] + GSH [mitochondria] | several | - | GSTM1 | -
HMR_2107_REVNo7: (reversible) (No7) | 2.8935e-08 prot_P21266 [extracellular] + pmet_HMR_2107_REV [mitochondria] => 17beta-estradiol-2,3-quinone [mitochondria] + GSH [mitochondria] | several | - | GSTM3 | -
HMR_2107_REVNo8: (reversible) (No8) | 2.8935e-08 prot_O14880 [extracellular] + pmet_HMR_2107_REV [mitochondria] => 17beta-estradiol-2,3-quinone [mitochondria] + GSH [mitochondria] | several | - | MGST3 | -
HMR_2107_REVNo9: (reversible) (No9) | 2.8935e-08 prot_P78417 [extracellular] + pmet_HMR_2107_REV [mitochondria] => 17beta-estradiol-2,3-quinone [mitochondria] + GSH [mitochondria] | several | - | GSTO1 | -
HMR_2107_REVNo10: (reversible) (No10) | 2.8935e-08 prot_Q03013 [extracellular] + pmet_HMR_2107_REV [mitochondria] => 17beta-estradiol-2,3-quinone [mitochondria] + GSH [mitochondria] | several | - | GSTM4 | -
HMR_2107_REVNo11: (reversible) (No11) | 2.8935e-08 prot_O15217 [extracellular] + pmet_HMR_2107_REV [mitochondria] => 17beta-estradiol-2,3-quinone [mitochondria] + GSH [mitochondria] | several | - | GSTA4 | -
HMR_2107_REVNo12: (reversible) (No12) | 2.8935e-08 prot_Q9Y2Q3 [extracellular] + pmet_HMR_2107_REV [mitochondria] => 17beta-estradiol-2,3-quinone [mitochondria] + GSH [mitochondria] | several | - | GSTK1 | -
HMR_2107_REVNo13: (reversible) (No13) | 2.8935e-08 prot_P28161 [extracellular] + pmet_HMR_2107_REV [mitochondria] => 17beta-estradiol-2,3-quinone [mitochondria] + GSH [mitochondria] | several | - | GSTM2 | -
HMR_2107No2: (No2) | 2.0276e-07 prot_P09211 [extracellular] + pmet_HMR_2107 [mitochondria] => 2-hydroxy-17beta-estradiol-4-S-glutathione [mitochondria] | several | - | GSTP1 | -
HMR_2107No3: (No3) | 2.0276e-07 prot_Q99735 [extracellular] + pmet_HMR_2107 [mitochondria] => 2-hydroxy-17beta-estradiol-4-S-glutathione [mitochondria] | several | - | MGST2 | -
HMR_2107No4: (No4) | 2.0276e-07 prot_O43708 [extracellular] + pmet_HMR_2107 [mitochondria] => 2-hydroxy-17beta-estradiol-4-S-glutathione [mitochondria] | several | - | GSTZ1 | -
HMR_2107No5: (No5) | 2.0276e-07 prot_P0CG30 [extracellular] + pmet_HMR_2107 [mitochondria] => 2-hydroxy-17beta-estradiol-4-S-glutathione [mitochondria] | several | - | GSTT2B | -
HMR_2107No6: (No6) | 2.0276e-07 prot_P09488 [extracellular] + pmet_HMR_2107 [mitochondria] => 2-hydroxy-17beta-estradiol-4-S-glutathione [mitochondria] | several | - | GSTM1 | -
HMR_2107No7: (No7) | 2.0276e-07 prot_P21266 [extracellular] + pmet_HMR_2107 [mitochondria] => 2-hydroxy-17beta-estradiol-4-S-glutathione [mitochondria] | several | - | GSTM3 | -
HMR_2107No8: (No8) | 2.0276e-07 prot_O14880 [extracellular] + pmet_HMR_2107 [mitochondria] => 2-hydroxy-17beta-estradiol-4-S-glutathione [mitochondria] | several | - | MGST3 | -
HMR_2107No9: (No9) | 2.0276e-07 prot_P78417 [extracellular] + pmet_HMR_2107 [mitochondria] => 2-hydroxy-17beta-estradiol-4-S-glutathione [mitochondria] | several | - | GSTO1 | -
HMR_2107No10: (No10) | 2.0276e-07 prot_Q03013 [extracellular] + pmet_HMR_2107 [mitochondria] => 2-hydroxy-17beta-estradiol-4-S-glutathione [mitochondria] | several | - | GSTM4 | -
HMR_2107No11: (No11) | 2.0276e-07 prot_O15217 [extracellular] + pmet_HMR_2107 [mitochondria] => 2-hydroxy-17beta-estradiol-4-S-glutathione [mitochondria] | several | - | GSTA4 | -
HMR_2107No12: (No12) | 2.0276e-07 prot_Q9Y2Q3 [extracellular] + pmet_HMR_2107 [mitochondria] => 2-hydroxy-17beta-estradiol-4-S-glutathione [mitochondria] | several | - | GSTK1 | -
HMR_2107No13: (No13) | 2.0276e-07 prot_P28161 [extracellular] + pmet_HMR_2107 [mitochondria] => 2-hydroxy-17beta-estradiol-4-S-glutathione [mitochondria] | several | - | GSTM2 | -
HMR_2096_REVNo2: (reversible) (No2) | 2.8935e-08 prot_P09211 [extracellular] + pmet_HMR_2096_REV [mitochondria] => 17beta-estradiol-3,4-quinone [mitochondria] + GSH [mitochondria] | several | - | GSTP1 | -
HMR_2096_REVNo3: (reversible) (No3) | 2.8935e-08 prot_Q99735 [extracellular] + pmet_HMR_2096_REV [mitochondria] => 17beta-estradiol-3,4-quinone [mitochondria] + GSH [mitochondria] | several | - | MGST2 | -
HMR_2096_REVNo4: (reversible) (No4) | 2.8935e-08 prot_O43708 [extracellular] + pmet_HMR_2096_REV [mitochondria] => 17beta-estradiol-3,4-quinone [mitochondria] + GSH [mitochondria] | several | - | GSTZ1 | -
HMR_2096_REVNo5: (reversible) (No5) | 2.8935e-08 prot_P0CG30 [extracellular] + pmet_HMR_2096_REV [mitochondria] => 17beta-estradiol-3,4-quinone [mitochondria] + GSH [mitochondria] | several | - | GSTT2B | -
HMR_2096_REVNo6: (reversible) (No6) | 2.8935e-08 prot_P09488 [extracellular] + pmet_HMR_2096_REV [mitochondria] => 17beta-estradiol-3,4-quinone [mitochondria] + GSH [mitochondria] | several | - | GSTM1 | -
HMR_2096_REVNo7: (reversible) (No7) | 2.8935e-08 prot_P21266 [extracellular] + pmet_HMR_2096_REV [mitochondria] => 17beta-estradiol-3,4-quinone [mitochondria] + GSH [mitochondria] | several | - | GSTM3 | -
HMR_2096_REVNo8: (reversible) (No8) | 2.8935e-08 prot_O14880 [extracellular] + pmet_HMR_2096_REV [mitochondria] => 17beta-estradiol-3,4-quinone [mitochondria] + GSH [mitochondria] | several | - | MGST3 | -
HMR_2096_REVNo9: (reversible) (No9) | 2.8935e-08 prot_P78417 [extracellular] + pmet_HMR_2096_REV [mitochondria] => 17beta-estradiol-3,4-quinone [mitochondria] + GSH [mitochondria] | several | - | GSTO1 | -
HMR_2096_REVNo10: (reversible) (No10) | 2.8935e-08 prot_Q03013 [extracellular] + pmet_HMR_2096_REV [mitochondria] => 17beta-estradiol-3,4-quinone [mitochondria] + GSH [mitochondria] | several | - | GSTM4 | -
HMR_2096_REVNo11: (reversible) (No11) | 2.8935e-08 prot_O15217 [extracellular] + pmet_HMR_2096_REV [mitochondria] => 17beta-estradiol-3,4-quinone [mitochondria] + GSH [mitochondria] | several | - | GSTA4 | -
HMR_2096_REVNo12: (reversible) (No12) | 2.8935e-08 prot_Q9Y2Q3 [extracellular] + pmet_HMR_2096_REV [mitochondria] => 17beta-estradiol-3,4-quinone [mitochondria] + GSH [mitochondria] | several | - | GSTK1 | -
HMR_2096_REVNo13: (reversible) (No13) | 2.8935e-08 prot_P28161 [extracellular] + pmet_HMR_2096_REV [mitochondria] => 17beta-estradiol-3,4-quinone [mitochondria] + GSH [mitochondria] | several | - | GSTM2 | -
HMR_2096No2: (No2) | 2.0276e-07 prot_P09211 [extracellular] + pmet_HMR_2096 [mitochondria] => 4-hydroxy-17beta-estradiol-2-S-glutathione [mitochondria] | several | - | GSTP1 | -
HMR_2096No3: (No3) | 2.0276e-07 prot_Q99735 [extracellular] + pmet_HMR_2096 [mitochondria] => 4-hydroxy-17beta-estradiol-2-S-glutathione [mitochondria] | several | - | MGST2 | -
HMR_2096No4: (No4) | 2.0276e-07 prot_O43708 [extracellular] + pmet_HMR_2096 [mitochondria] => 4-hydroxy-17beta-estradiol-2-S-glutathione [mitochondria] | several | - | GSTZ1 | -
HMR_2096No5: (No5) | 2.0276e-07 prot_P0CG30 [extracellular] + pmet_HMR_2096 [mitochondria] => 4-hydroxy-17beta-estradiol-2-S-glutathione [mitochondria] | several | - | GSTT2B | -
HMR_2096No6: (No6) | 2.0276e-07 prot_P09488 [extracellular] + pmet_HMR_2096 [mitochondria] => 4-hydroxy-17beta-estradiol-2-S-glutathione [mitochondria] | several | - | GSTM1 | -
HMR_2096No7: (No7) | 2.0276e-07 prot_P21266 [extracellular] + pmet_HMR_2096 [mitochondria] => 4-hydroxy-17beta-estradiol-2-S-glutathione [mitochondria] | several | - | GSTM3 | -
HMR_2096No8: (No8) | 2.0276e-07 prot_O14880 [extracellular] + pmet_HMR_2096 [mitochondria] => 4-hydroxy-17beta-estradiol-2-S-glutathione [mitochondria] | several | - | MGST3 | -
HMR_2096No9: (No9) | 2.0276e-07 prot_P78417 [extracellular] + pmet_HMR_2096 [mitochondria] => 4-hydroxy-17beta-estradiol-2-S-glutathione [mitochondria] | several | - | GSTO1 | -
HMR_2096No10: (No10) | 2.0276e-07 prot_Q03013 [extracellular] + pmet_HMR_2096 [mitochondria] => 4-hydroxy-17beta-estradiol-2-S-glutathione [mitochondria] | several | - | GSTM4 | -
HMR_2096No11: (No11) | 2.0276e-07 prot_O15217 [extracellular] + pmet_HMR_2096 [mitochondria] => 4-hydroxy-17beta-estradiol-2-S-glutathione [mitochondria] | several | - | GSTA4 | -
HMR_2096No12: (No12) | 2.0276e-07 prot_Q9Y2Q3 [extracellular] + pmet_HMR_2096 [mitochondria] => 4-hydroxy-17beta-estradiol-2-S-glutathione [mitochondria] | several | - | GSTK1 | -
HMR_2096No13: (No13) | 2.0276e-07 prot_P28161 [extracellular] + pmet_HMR_2096 [mitochondria] => 4-hydroxy-17beta-estradiol-2-S-glutathione [mitochondria] | several | - | GSTM2 | -
HMR_2073No2: (No2) | 2.8935e-08 prot_P09211 [extracellular] + pmet_HMR_2073 [mitochondria] => estrone-2,3-quinone [mitochondria] + GSH [mitochondria] | several | - | GSTP1 | -
HMR_2073No3: (No3) | 2.8935e-08 prot_Q99735 [extracellular] + pmet_HMR_2073 [mitochondria] => estrone-2,3-quinone [mitochondria] + GSH [mitochondria] | several | - | MGST2 | -
HMR_2073No4: (No4) | 2.8935e-08 prot_O43708 [extracellular] + pmet_HMR_2073 [mitochondria] => estrone-2,3-quinone [mitochondria] + GSH [mitochondria] | several | - | GSTZ1 | -
HMR_2073No5: (No5) | 2.8935e-08 prot_P0CG30 [extracellular] + pmet_HMR_2073 [mitochondria] => estrone-2,3-quinone [mitochondria] + GSH [mitochondria] | several | - | GSTT2B | -
HMR_2073No6: (No6) | 2.8935e-08 prot_P09488 [extracellular] + pmet_HMR_2073 [mitochondria] => estrone-2,3-quinone [mitochondria] + GSH [mitochondria] | several | - | GSTM1 | -
HMR_2073No7: (No7) | 2.8935e-08 prot_P21266 [extracellular] + pmet_HMR_2073 [mitochondria] => estrone-2,3-quinone [mitochondria] + GSH [mitochondria] | several | - | GSTM3 | -
HMR_2073No8: (No8) | 2.8935e-08 prot_O14880 [extracellular] + pmet_HMR_2073 [mitochondria] => estrone-2,3-quinone [mitochondria] + GSH [mitochondria] | several | - | MGST3 | -
HMR_2073No9: (No9) | 2.8935e-08 prot_P78417 [extracellular] + pmet_HMR_2073 [mitochondria] => estrone-2,3-quinone [mitochondria] + GSH [mitochondria] | several | - | GSTO1 | -
HMR_2073No10: (No10) | 2.8935e-08 prot_Q03013 [extracellular] + pmet_HMR_2073 [mitochondria] => estrone-2,3-quinone [mitochondria] + GSH [mitochondria] | several | - | GSTM4 | -
HMR_2073No11: (No11) | 2.8935e-08 prot_O15217 [extracellular] + pmet_HMR_2073 [mitochondria] => estrone-2,3-quinone [mitochondria] + GSH [mitochondria] | several | - | GSTA4 | -
HMR_2073No12: (No12) | 2.8935e-08 prot_Q9Y2Q3 [extracellular] + pmet_HMR_2073 [mitochondria] => estrone-2,3-quinone [mitochondria] + GSH [mitochondria] | several | - | GSTK1 | -
HMR_2073No13: (No13) | 2.8935e-08 prot_P28161 [extracellular] + pmet_HMR_2073 [mitochondria] => estrone-2,3-quinone [mitochondria] + GSH [mitochondria] | several | - | GSTM2 | -
HMR_2073_REVNo2: (reversible) (No2) | 2.0276e-07 prot_P09211 [extracellular] + pmet_HMR_2073_REV [mitochondria] => 2-hydroxyestrone-4-S-glutathione [mitochondria] | several | - | GSTP1 | -
HMR_2073_REVNo3: (reversible) (No3) | 2.0276e-07 prot_Q99735 [extracellular] + pmet_HMR_2073_REV [mitochondria] => 2-hydroxyestrone-4-S-glutathione [mitochondria] | several | - | MGST2 | -
HMR_2073_REVNo4: (reversible) (No4) | 2.0276e-07 prot_O43708 [extracellular] + pmet_HMR_2073_REV [mitochondria] => 2-hydroxyestrone-4-S-glutathione [mitochondria] | several | - | GSTZ1 | -
HMR_2073_REVNo5: (reversible) (No5) | 2.0276e-07 prot_P0CG30 [extracellular] + pmet_HMR_2073_REV [mitochondria] => 2-hydroxyestrone-4-S-glutathione [mitochondria] | several | - | GSTT2B | -
HMR_2073_REVNo6: (reversible) (No6) | 2.0276e-07 prot_P09488 [extracellular] + pmet_HMR_2073_REV [mitochondria] => 2-hydroxyestrone-4-S-glutathione [mitochondria] | several | - | GSTM1 | -
HMR_2073_REVNo7: (reversible) (No7) | 2.0276e-07 prot_P21266 [extracellular] + pmet_HMR_2073_REV [mitochondria] => 2-hydroxyestrone-4-S-glutathione [mitochondria] | several | - | GSTM3 | -
HMR_2073_REVNo8: (reversible) (No8) | 2.0276e-07 prot_O14880 [extracellular] + pmet_HMR_2073_REV [mitochondria] => 2-hydroxyestrone-4-S-glutathione [mitochondria] | several | - | MGST3 | -
HMR_2073_REVNo9: (reversible) (No9) | 2.0276e-07 prot_P78417 [extracellular] + pmet_HMR_2073_REV [mitochondria] => 2-hydroxyestrone-4-S-glutathione [mitochondria] | several | - | GSTO1 | -
HMR_2073_REVNo10: (reversible) (No10) | 2.0276e-07 prot_Q03013 [extracellular] + pmet_HMR_2073_REV [mitochondria] => 2-hydroxyestrone-4-S-glutathione [mitochondria] | several | - | GSTM4 | -
HMR_2073_REVNo11: (reversible) (No11) | 2.0276e-07 prot_O15217 [extracellular] + pmet_HMR_2073_REV [mitochondria] => 2-hydroxyestrone-4-S-glutathione [mitochondria] | several | - | GSTA4 | -
HMR_2073_REVNo12: (reversible) (No12) | 2.0276e-07 prot_Q9Y2Q3 [extracellular] + pmet_HMR_2073_REV [mitochondria] => 2-hydroxyestrone-4-S-glutathione [mitochondria] | several | - | GSTK1 | -
HMR_2073_REVNo13: (reversible) (No13) | 2.0276e-07 prot_P28161 [extracellular] + pmet_HMR_2073_REV [mitochondria] => 2-hydroxyestrone-4-S-glutathione [mitochondria] | several | - | GSTM2 | -
HMR_2069No2: (No2) | 2.8935e-08 prot_P09211 [extracellular] + pmet_HMR_2069 [mitochondria] => estrone-2,3-quinone [mitochondria] + GSH [mitochondria] | several | - | GSTP1 | -
HMR_2069No3: (No3) | 2.8935e-08 prot_Q99735 [extracellular] + pmet_HMR_2069 [mitochondria] => estrone-2,3-quinone [mitochondria] + GSH [mitochondria] | several | - | MGST2 | -
HMR_2069No4: (No4) | 2.8935e-08 prot_O43708 [extracellular] + pmet_HMR_2069 [mitochondria] => estrone-2,3-quinone [mitochondria] + GSH [mitochondria] | several | - | GSTZ1 | -
HMR_2069No5: (No5) | 2.8935e-08 prot_P0CG30 [extracellular] + pmet_HMR_2069 [mitochondria] => estrone-2,3-quinone [mitochondria] + GSH [mitochondria] | several | - | GSTT2B | -
HMR_2069No6: (No6) | 2.8935e-08 prot_P09488 [extracellular] + pmet_HMR_2069 [mitochondria] => estrone-2,3-quinone [mitochondria] + GSH [mitochondria] | several | - | GSTM1 | -
HMR_2069No7: (No7) | 2.8935e-08 prot_P21266 [extracellular] + pmet_HMR_2069 [mitochondria] => estrone-2,3-quinone [mitochondria] + GSH [mitochondria] | several | - | GSTM3 | -
HMR_2069No8: (No8) | 2.8935e-08 prot_O14880 [extracellular] + pmet_HMR_2069 [mitochondria] => estrone-2,3-quinone [mitochondria] + GSH [mitochondria] | several | - | MGST3 | -
HMR_2069No9: (No9) | 2.8935e-08 prot_P78417 [extracellular] + pmet_HMR_2069 [mitochondria] => estrone-2,3-quinone [mitochondria] + GSH [mitochondria] | several | - | GSTO1 | -
HMR_2069No10: (No10) | 2.8935e-08 prot_Q03013 [extracellular] + pmet_HMR_2069 [mitochondria] => estrone-2,3-quinone [mitochondria] + GSH [mitochondria] | several | - | GSTM4 | -
HMR_2069No11: (No11) | 2.8935e-08 prot_O15217 [extracellular] + pmet_HMR_2069 [mitochondria] => estrone-2,3-quinone [mitochondria] + GSH [mitochondria] | several | - | GSTA4 | -
HMR_2069No12: (No12) | 2.8935e-08 prot_Q9Y2Q3 [extracellular] + pmet_HMR_2069 [mitochondria] => estrone-2,3-quinone [mitochondria] + GSH [mitochondria] | several | - | GSTK1 | -
HMR_2069No13: (No13) | 2.8935e-08 prot_P28161 [extracellular] + pmet_HMR_2069 [mitochondria] => estrone-2,3-quinone [mitochondria] + GSH [mitochondria] | several | - | GSTM2 | -
arm_HMR_2070: (arm) | 2-hydroxyestrone-1-S-glutathione => pmet_HMR_2070 | endoplasmic reticulum | - | MGST1 or GSTP1 or MGST2 or GSTT2 or GSTZ1 or GSTT2B or GSTM1 or GSTM3 or MGST3 or GSTO1 or GSTM4 or GSTA4 or GSTK1 or GSTM2 | -
HMR_2070No1: (No1) | 2.8935e-08 prot_P10620 [extracellular] + pmet_HMR_2070 [endoplasmic reticulum] => estrone-2,3-quinone [endoplasmic reticulum] + GSH [endoplasmic reticulum] | several | - | MGST1 | -
arm_HMR_2070_REV: (reversible) (arm) | estrone-2,3-quinone + GSH => pmet_HMR_2070_REV | endoplasmic reticulum | - | MGST1 or GSTP1 or MGST2 or GSTT2 or GSTZ1 or GSTT2B or GSTM1 or GSTM3 or MGST3 or GSTO1 or GSTM4 or GSTA4 or GSTK1 or GSTM2 | -
HMR_2070_REVNo1: (reversible) (No1) | 2.0276e-07 prot_P10620 [extracellular] + pmet_HMR_2070_REV [endoplasmic reticulum] => 2-hydroxyestrone-1-S-glutathione [endoplasmic reticulum] | several | - | MGST1 | -
HMR_2070_REVNo2: (reversible) (No2) | 2.0276e-07 prot_P09211 [extracellular] + pmet_HMR_2070_REV [endoplasmic reticulum] => 2-hydroxyestrone-1-S-glutathione [endoplasmic reticulum] | several | - | GSTP1 | -
HMR_2070_REVNo3: (reversible) (No3) | 2.0276e-07 prot_Q99735 [extracellular] + pmet_HMR_2070_REV [endoplasmic reticulum] => 2-hydroxyestrone-1-S-glutathione [endoplasmic reticulum] | several | - | MGST2 | -
HMR_2070_REVNo4: (reversible) (No4) | 2.0276e-07 prot_O43708 [extracellular] + pmet_HMR_2070_REV [endoplasmic reticulum] => 2-hydroxyestrone-1-S-glutathione [endoplasmic reticulum] | several | - | GSTZ1 | -
HMR_2070_REVNo5: (reversible) (No5) | 2.0276e-07 prot_P0CG30 [extracellular] + pmet_HMR_2070_REV [endoplasmic reticulum] => 2-hydroxyestrone-1-S-glutathione [endoplasmic reticulum] | several | - | GSTT2B | -
HMR_2070_REVNo6: (reversible) (No6) | 2.0276e-07 prot_P09488 [extracellular] + pmet_HMR_2070_REV [endoplasmic reticulum] => 2-hydroxyestrone-1-S-glutathione [endoplasmic reticulum] | several | - | GSTM1 | -
HMR_2070_REVNo7: (reversible) (No7) | 2.0276e-07 prot_P21266 [extracellular] + pmet_HMR_2070_REV [endoplasmic reticulum] => 2-hydroxyestrone-1-S-glutathione [endoplasmic reticulum] | several | - | GSTM3 | -
HMR_2070_REVNo8: (reversible) (No8) | 2.0276e-07 prot_O14880 [extracellular] + pmet_HMR_2070_REV [endoplasmic reticulum] => 2-hydroxyestrone-1-S-glutathione [endoplasmic reticulum] | several | - | MGST3 | -
HMR_2070_REVNo9: (reversible) (No9) | 2.0276e-07 prot_P78417 [extracellular] + pmet_HMR_2070_REV [endoplasmic reticulum] => 2-hydroxyestrone-1-S-glutathione [endoplasmic reticulum] | several | - | GSTO1 | -
HMR_2070_REVNo10: (reversible) (No10) | 2.0276e-07 prot_Q03013 [extracellular] + pmet_HMR_2070_REV [endoplasmic reticulum] => 2-hydroxyestrone-1-S-glutathione [endoplasmic reticulum] | several | - | GSTM4 | -
HMR_2070_REVNo11: (reversible) (No11) | 2.0276e-07 prot_O15217 [extracellular] + pmet_HMR_2070_REV [endoplasmic reticulum] => 2-hydroxyestrone-1-S-glutathione [endoplasmic reticulum] | several | - | GSTA4 | -
HMR_2070_REVNo12: (reversible) (No12) | 2.0276e-07 prot_Q9Y2Q3 [extracellular] + pmet_HMR_2070_REV [endoplasmic reticulum] => 2-hydroxyestrone-1-S-glutathione [endoplasmic reticulum] | several | - | GSTK1 | -
HMR_2070_REVNo13: (reversible) (No13) | 2.0276e-07 prot_P28161 [extracellular] + pmet_HMR_2070_REV [endoplasmic reticulum] => 2-hydroxyestrone-1-S-glutathione [endoplasmic reticulum] | several | - | GSTM2 | -
arm_HMR_2074_REV: (reversible) (arm) | estrone-2,3-quinone + GSH => pmet_HMR_2074_REV | endoplasmic reticulum | - | MGST1 or GSTP1 or MGST2 or GSTT2 or GSTZ1 or GSTT2B or GSTM1 or GSTM3 or MGST3 or GSTO1 or GSTM4 or GSTA4 or GSTK1 or GSTM2 | -
HMR_2074_REVNo1: (reversible) (No1) | 2.0276e-07 prot_P10620 [extracellular] + pmet_HMR_2074_REV [endoplasmic reticulum] => 2-hydroxyestrone-4-S-glutathione [endoplasmic reticulum] | several | - | MGST1 | -
arm_HMR_2074: (arm) | 2-hydroxyestrone-4-S-glutathione => pmet_HMR_2074 | endoplasmic reticulum | - | MGST1 or GSTP1 or MGST2 or GSTT2 or GSTZ1 or GSTT2B or GSTM1 or GSTM3 or MGST3 or GSTO1 or GSTM4 or GSTA4 or GSTK1 or GSTM2 | -
HMR_2074No1: (No1) | 2.8935e-08 prot_P10620 [extracellular] + pmet_HMR_2074 [endoplasmic reticulum] => estrone-2,3-quinone [endoplasmic reticulum] + GSH [endoplasmic reticulum] | several | - | MGST1 | -
arm_HMR_2097: (arm) | 17beta-estradiol-3,4-quinone + GSH => pmet_HMR_2097 | endoplasmic reticulum | - | MGST1 or GSTP1 or MGST2 or GSTT2 or GSTZ1 or GSTT2B or GSTM1 or GSTM3 or MGST3 or GSTO1 or GSTM4 or GSTA4 or GSTK1 or GSTM2 | -
HMR_2097No1: (No1) | 2.0276e-07 prot_P10620 [extracellular] + pmet_HMR_2097 [endoplasmic reticulum] => 4-hydroxy-17beta-estradiol-2-S-glutathione [endoplasmic reticulum] | several | - | MGST1 | -
arm_HMR_2097_REV: (reversible) (arm) | 4-hydroxy-17beta-estradiol-2-S-glutathione => pmet_HMR_2097_REV | endoplasmic reticulum | - | MGST1 or GSTP1 or MGST2 or GSTT2 or GSTZ1 or GSTT2B or GSTM1 or GSTM3 or MGST3 or GSTO1 or GSTM4 or GSTA4 or GSTK1 or GSTM2 | -
HMR_2097_REVNo1: (reversible) (No1) | 2.8935e-08 prot_P10620 [extracellular] + pmet_HMR_2097_REV [endoplasmic reticulum] => 17beta-estradiol-3,4-quinone [endoplasmic reticulum] + GSH [endoplasmic reticulum] | several | - | MGST1 | -
arm_HMR_2108: (arm) | 17beta-estradiol-2,3-quinone + GSH => pmet_HMR_2108 | endoplasmic reticulum | - | MGST1 or GSTP1 or MGST2 or GSTT2 or GSTZ1 or GSTT2B or GSTM1 or GSTM3 or MGST3 or GSTO1 or GSTM4 or GSTA4 or GSTK1 or GSTM2 | -
HMR_2108No1: (No1) | 2.0276e-07 prot_P10620 [extracellular] + pmet_HMR_2108 [endoplasmic reticulum] => 2-hydroxy-17beta-estradiol-4-S-glutathione [endoplasmic reticulum] | several | - | MGST1 | -
arm_HMR_2108_REV: (reversible) (arm) | 2-hydroxy-17beta-estradiol-4-S-glutathione => pmet_HMR_2108_REV | endoplasmic reticulum | - | MGST1 or GSTP1 or MGST2 or GSTT2 or GSTZ1 or GSTT2B or GSTM1 or GSTM3 or MGST3 or GSTO1 or GSTM4 or GSTA4 or GSTK1 or GSTM2 | -
HMR_2108_REVNo1: (reversible) (No1) | 2.8935e-08 prot_P10620 [extracellular] + pmet_HMR_2108_REV [endoplasmic reticulum] => 17beta-estradiol-2,3-quinone [endoplasmic reticulum] + GSH [endoplasmic reticulum] | several | - | MGST1 | -
arm_HMR_2112: (arm) | 17beta-estradiol-2,3-quinone + GSH => pmet_HMR_2112 | endoplasmic reticulum | - | MGST1 or GSTP1 or MGST2 or GSTT2 or GSTZ1 or GSTT2B or GSTM1 or GSTM3 or MGST3 or GSTO1 or GSTM4 or GSTA4 or GSTK1 or GSTM2 | -
HMR_2112No1: (No1) | 2.0276e-07 prot_P10620 [extracellular] + pmet_HMR_2112 [endoplasmic reticulum] => 2-hydroxy-17beta-estradiol-1-S-glutathione [endoplasmic reticulum] | several | - | MGST1 | -
arm_HMR_2112_REV: (reversible) (arm) | 2-hydroxy-17beta-estradiol-1-S-glutathione => pmet_HMR_2112_REV | endoplasmic reticulum | - | MGST1 or GSTP1 or MGST2 or GSTT2 or GSTZ1 or GSTT2B or GSTM1 or GSTM3 or MGST3 or GSTO1 or GSTM4 or GSTA4 or GSTK1 or GSTM2 | -
HMR_2112_REVNo1: (reversible) (No1) | 2.8935e-08 prot_P10620 [extracellular] + pmet_HMR_2112_REV [endoplasmic reticulum] => 17beta-estradiol-2,3-quinone [endoplasmic reticulum] + GSH [endoplasmic reticulum] | several | - | MGST1 | -
arm_HMR_2085_REV: (reversible) (arm) | estrone-3,4-quinone + GSH => pmet_HMR_2085_REV | endoplasmic reticulum | - | MGST1 or GSTP1 or MGST2 or GSTT2 or GSTZ1 or GSTT2B or GSTM1 or GSTM3 or MGST3 or GSTO1 or GSTM4 or GSTA4 or GSTK1 or GSTM2 | -
HMR_2085_REVNo1: (reversible) (No1) | 2.0276e-07 prot_P10620 [extracellular] + pmet_HMR_2085_REV [endoplasmic reticulum] => 4-hydroxyestrone-2-S-glutathione [endoplasmic reticulum] | several | - | MGST1 | -
arm_HMR_2085: (arm) | 4-hydroxyestrone-2-S-glutathione => pmet_HMR_2085 | endoplasmic reticulum | - | MGST1 or GSTP1 or MGST2 or GSTT2 or GSTZ1 or GSTT2B or GSTM1 or GSTM3 or MGST3 or GSTO1 or GSTM4 or GSTA4 or GSTK1 or GSTM2 | -
HMR_2085No1: (No1) | 2.8935e-08 prot_P10620 [extracellular] + pmet_HMR_2085 [endoplasmic reticulum] => estrone-3,4-quinone [endoplasmic reticulum] + GSH [endoplasmic reticulum] | several | - | MGST1 | -